# Galactose metabolism - Devosia sp. D6-9
KEGG pathway devd00052
Organism: Devosia sp. D6-9 (Prokaryotes > Bacteria > Alphaproteobacteria > Devosia)
Genes are placed on KEGG's reference pathway by orthology. The organism may not use every step.
Only part of this genome's gene assignments is listed here.
Class: Metabolism > Carbohydrate metabolism

Reactions
  UDP-alpha-D-galactose <=> UDP-glucose. UDP-glucose <=> UDP-alpha-D-galactose (R00291, EC 5.1.3.2). Catalysed by UDP-glucose 4-epimerase: galE (GHV40_04015).
  alpha-D-Galactosyl-(1->3)-1D-myo-inositol <=> D-Galactose + myo-Inositol. alpha-D-Galactosyl-(1->3)-1D-myo-inositol + H2O <=> myo-Inositol + D-Galactose (R01194, EC 3.2.1.22). Catalysed by alpha-galactosidase: melA (GHV40_17230), melA (GHV40_17625).
  Raffinose => Sucrose. Raffinose + H2O <=> D-Galactose + Sucrose (R01103, EC 3.2.1.22). Catalysed by alpha-galactosidase: melA.
  Melibiose => D-Galactose + D-Glucose. Melibiose + H2O <=> D-Galactose + D-Glucose (R01101, EC 3.2.1.22). Catalysed by alpha-galactosidase: melA.
  Stachyose => D-Galactose + Raffinose. Stachyose + H2O <=> Raffinose + D-Galactose (R03634, EC 3.2.1.22). Catalysed by alpha-galactosidase: melA.
  D-Gal alpha 1->6D-Gal alpha 1->6D-Glucose => Melibiose + D-Galactose. D-Gal alpha 1->6D-Gal alpha 1->6D-Glucose + H2O <=> D-Galactose + Melibiose (R05549, EC 3.2.1.22). Catalysed by alpha-galactosidase: melA.
  D-Glucose 1-phosphate <=> UDP-glucose. UTP + D-Glucose 1-phosphate <=> Diphosphate + UDP-glucose (R00289, EC 2.7.7.9). Catalysed by UTP--glucose-1-phosphate uridylyltransferase: galU (GHV40_02200), galU (GHV40_04010).
  3-beta-D-Galactosyl-sn-glycerol <=> Glycerol + D-Galactose. 3-beta-D-Galactosyl-sn-glycerol + H2O <=> D-Galactose + Glycerol (R01104, EC 3.2.1.22). Catalysed by alpha-galactosidase: melA.
  Epimelibiose <=> D-Mannose + D-Galactose. Epimelibiose + H2O <=> D-Mannose + D-Galactose (R01329, EC 3.2.1.22). Catalysed by alpha-galactosidase: melA.
  Melibiitol <=> D-Sorbitol + D-Galactose. Melibiitol + H2O <=> D-Sorbitol + D-Galactose (R02926, EC 3.2.1.22). Catalysed by alpha-galactosidase: melA.
